Carbohydrates and related molecules in an organism or community that the file does not name
Subsystem of F_nucleatum_subsp_animalis (behzadk/ParaGEM), a genome-scale metabolic model of an organism or community that the file does not name. It holds 8 reactions and 3 genes.
The model file names no subsystems; reactions are grouped by the subsystem or pathway that their identifiers have in BiGG, VMH, KEGG or MetaCyc, so a group may be only a fragment of its pathway.

1. Arabinose reductase, EC 1.1.1.2, 1.1.1.21
   L-Arabinose + H+ + Nicotinamide adenine dinucleotide phosphate - reduced ⇌ Nicotinamide adenine dinucleotide phosphate + L Arabinitol  (cytosol)
   Genes: EGQ80589_1

2. FORAMD, EC 3.5.1.49
   H2O + Formamide → Formate + Ammonium  (cytosol)

3. Galactarate dehydratase, EC 4.2.1.42
   D Galactarate → H2O + 5 Dehydro 4 deoxy D glucarate  (cytosol)
   Genes: EGQ79571_1

4. 5 dehydro 4 deoxyglucarate aldolase, EC 4.1.2.20
   5 Dehydro 4 deoxy D glucarate → Pyruvate + 2 Hydroxy 3 oxopropanoate  (cytosol)

5. 2 hydroxy 3 oxopropionate reductase  NAD, EC 1.1.1, 1.1.1.60
   (R)-Glycerate + Nicotinamide adenine dinucleotide ⇌ H+ + Nicotinamide adenine dinucleotide - reduced + 2 Hydroxy 3 oxopropanoate  (cytosol)

6. Glucarate dehydratase, EC 4.2.1.40
   D-Glucarate → H2O + 5 Dehydro 4 deoxy D glucarate  (cytosol)
   Genes: EGQ79577_1

7. Gluconokinase, EC 2.7.1.12
   ATP + D Gluconate → 6-Phospho-D-gluconate + ADP + H+  (cytosol)

8. Methyl cis aconitase
   2-Methylcitrate ⇌ Methylisocitrate  (cytosol)

Genes: EGQ80589_1, EGQ79571_1, EGQ79577_1